One subsystem of AGORA 1.03 Rhodococcus rhodochrous ATCC 21198, a genome-scale metabolic model of Rhodococcus rhodochrous ATCC 21198: 157 reactions and 169 genes (part 3 of 3).

reaction | equation | compartment | EC | gene rule | PMID
fatty-acid--CoA ligase (octadecanoate) | ATP + CoA + octadecanoate (n-C18:0) ⇌ AMP + Diphosphate + Stearoyl-CoA (n-C18:0CoA) | cytosol | 6.2.1.3 | g.214743.CDS.3747 or g.214743.CDS.5103 or g.214743.CDS.2907 or g.214743.CDS.4404 or g.214743.CDS.2353 or g.214743.CDS.4061 or g.214743.CDS.1870 or g.214743.CDS.2388 or g.214743.CDS.5121 or g.214743.CDS.4986 or g.214743.CDS.3625 or g.214743.CDS.3874 or g.214743.CDS.3995 or g.214743.CDS.2925 or g.214743.CDS.4279 or g.214743.CDS.4387 or g.214743.CDS.2818 or g.214743.CDS.2048 or g.214743.CDS.3317 or g.214743.CDS.458 or g.214743.CDS.320 or g.214743.CDS.1958 or g.214743.CDS.1313 or g.214743.CDS.4905 or g.214743.CDS.4100 or g.214743.CDS.3794 or g.214743.CDS.28 or g.214743.CDS.1926 or g.214743.CDS.4059 or g.214743.CDS.755 or g.214743.CDS.5327 or g.214743.CDS.1703 or g.214743.CDS.2727 or g.214743.CDS.2811 or g.214743.CDS.405 or g.214743.CDS.1752 or g.214743.CDS.734 or g.214743.CDS.4127 or g.214743.CDS.178 or g.214743.CDS.2840 or g.214743.CDS.3146 or g.214743.CDS.4362 or g.214743.CDS.5927 or g.214743.CDS.2681 or g.214743.CDS.1910 or g.214743.CDS.4965 or g.214743.CDS.5249 or g.214743.CDS.364 or g.214743.CDS.1459 or g.214743.CDS.2848 or g.214743.CDS.3061 or g.214743.CDS.5082 or g.214743.CDS.432 or g.214743.CDS.2894 or g.214743.CDS.2576 or g.214743.CDS.4002 or g.214743.CDS.2651 or g.214743.CDS.2430 or g.214743.CDS.1546 or g.214743.CDS.914 or g.214743.CDS.3360 or g.214743.CDS.637 or g.214743.CDS.4802 or g.214743.CDS.494 or g.214743.CDS.3522 or g.214743.CDS.5721 or g.214743.CDS.5307 or g.214743.CDS.4268 or g.214743.CDS.859 or g.214743.CDS.2062 or g.214743.CDS.4931 or g.214743.CDS.3868 or g.214743.CDS.1 or g.214743.CDS.2203 | -
fatty-acid--CoA ligase (octadecenoate) | ATP + CoA + octadecenoate (n-C18:1) ⇌ AMP + Octadecenoyl-CoA (n-C18:1CoA) + Diphosphate | cytosol | - | g.214743.CDS.2353 or g.214743.CDS.4061 or g.214743.CDS.1870 or g.214743.CDS.2388 or g.214743.CDS.3625 or g.214743.CDS.4986 or g.214743.CDS.5121 or g.214743.CDS.3874 or g.214743.CDS.3747 or g.214743.CDS.5103 or g.214743.CDS.2907 or g.214743.CDS.4404 or g.214743.CDS.3317 or g.214743.CDS.458 or g.214743.CDS.1958 or g.214743.CDS.320 or g.214743.CDS.1313 or g.214743.CDS.4905 or g.214743.CDS.4100 or g.214743.CDS.3794 or g.214743.CDS.28 or g.214743.CDS.3995 or g.214743.CDS.4387 or g.214743.CDS.4279 or g.214743.CDS.2925 or g.214743.CDS.2818 or g.214743.CDS.2048 or g.214743.CDS.2727 or g.214743.CDS.1926 or g.214743.CDS.4059 or g.214743.CDS.755 or g.214743.CDS.5327 or g.214743.CDS.1703 or g.214743.CDS.1752 or g.214743.CDS.734 or g.214743.CDS.4127 or g.214743.CDS.2840 or g.214743.CDS.178 or g.214743.CDS.3146 or g.214743.CDS.2811 or g.214743.CDS.405 or g.214743.CDS.4965 or g.214743.CDS.5249 or g.214743.CDS.364 or g.214743.CDS.4362 or g.214743.CDS.5927 or g.214743.CDS.1910 or g.214743.CDS.2681 or g.214743.CDS.3061 or g.214743.CDS.5082 or g.214743.CDS.432 or g.214743.CDS.2894 or g.214743.CDS.1459 or g.214743.CDS.2848 or g.214743.CDS.1546 or g.214743.CDS.2430 or g.214743.CDS.914 or g.214743.CDS.637 or g.214743.CDS.3360 or g.214743.CDS.4802 or g.214743.CDS.494 or g.214743.CDS.2576 or g.214743.CDS.4002 or g.214743.CDS.2651 or g.214743.CDS.4268 or g.214743.CDS.859 or g.214743.CDS.2062 or g.214743.CDS.3868 or g.214743.CDS.4931 or g.214743.CDS.1 or g.214743.CDS.2203 or g.214743.CDS.3522 or g.214743.CDS.5721 or g.214743.CDS.5307 | -
fatty-acid--CoA ligase (ANTEISO15) | ATP + CoA + Fatty acid (Anteiso-C15:0) ⇌ fa4coa,Anteiso-C15:0 CoA Anteisopentadecanoyl-CoA + AMP + Diphosphate | cytosol | - | g.214743.CDS.4404 or g.214743.CDS.2907 or g.214743.CDS.5103 or g.214743.CDS.3747 or g.214743.CDS.3874 or g.214743.CDS.3625 or g.214743.CDS.4986 or g.214743.CDS.5121 or g.214743.CDS.2388 or g.214743.CDS.1870 or g.214743.CDS.4061 or g.214743.CDS.2353 or g.214743.CDS.2048 or g.214743.CDS.2818 or g.214743.CDS.4279 or g.214743.CDS.4387 or g.214743.CDS.2925 or g.214743.CDS.3995 or g.214743.CDS.3794 or g.214743.CDS.28 or g.214743.CDS.4100 or g.214743.CDS.4905 or g.214743.CDS.1313 or g.214743.CDS.1958 or g.214743.CDS.320 or g.214743.CDS.458 or g.214743.CDS.3317 or g.214743.CDS.1703 or g.214743.CDS.5327 or g.214743.CDS.755 or g.214743.CDS.4059 or g.214743.CDS.1926 or g.214743.CDS.2727 or g.214743.CDS.405 or g.214743.CDS.2811 or g.214743.CDS.3146 or g.214743.CDS.2840 or g.214743.CDS.178 or g.214743.CDS.4127 or g.214743.CDS.734 or g.214743.CDS.1752 or g.214743.CDS.1910 or g.214743.CDS.2681 or g.214743.CDS.5927 or g.214743.CDS.4362 or g.214743.CDS.364 or g.214743.CDS.5249 or g.214743.CDS.4965 or g.214743.CDS.2848 or g.214743.CDS.1459 or g.214743.CDS.2894 or g.214743.CDS.432 or g.214743.CDS.5082 or g.214743.CDS.3061 or g.214743.CDS.2651 or g.214743.CDS.4002 or g.214743.CDS.2576 or g.214743.CDS.494 or g.214743.CDS.3360 or g.214743.CDS.4802 or g.214743.CDS.637 or g.214743.CDS.914 or g.214743.CDS.2430 or g.214743.CDS.1546 or g.214743.CDS.5307 or g.214743.CDS.5721 or g.214743.CDS.3522 or g.214743.CDS.2203 or g.214743.CDS.1 or g.214743.CDS.4931 or g.214743.CDS.3868 or g.214743.CDS.2062 or g.214743.CDS.859 or g.214743.CDS.4268 | -
fatty-acid--CoA ligase (ANTEISO17) | ATP + CoA + Fatty acid (Anteiso-C17:0) ⇌ fa12coa,Anteiso-C17:0 CoA Anteisoheptadecanoyl-CoA + AMP + Diphosphate | cytosol | - | g.214743.CDS.637 or g.214743.CDS.3360 or g.214743.CDS.4802 or g.214743.CDS.494 or g.214743.CDS.914 or g.214743.CDS.1546 or g.214743.CDS.2430 or g.214743.CDS.2651 or g.214743.CDS.4002 or g.214743.CDS.2576 or g.214743.CDS.3868 or g.214743.CDS.4931 or g.214743.CDS.2203 or g.214743.CDS.1 or g.214743.CDS.859 or g.214743.CDS.4268 or g.214743.CDS.2062 or g.214743.CDS.5721 or g.214743.CDS.3522 or g.214743.CDS.5307 or g.214743.CDS.364 or g.214743.CDS.4965 or g.214743.CDS.5249 or g.214743.CDS.5927 or g.214743.CDS.2681 or g.214743.CDS.1910 or g.214743.CDS.4362 or g.214743.CDS.432 or g.214743.CDS.2894 or g.214743.CDS.3061 or g.214743.CDS.5082 or g.214743.CDS.2848 or g.214743.CDS.1459 or g.214743.CDS.2727 or g.214743.CDS.5327 or g.214743.CDS.755 or g.214743.CDS.1703 or g.214743.CDS.1926 or g.214743.CDS.4059 or g.214743.CDS.178 or g.214743.CDS.2840 or g.214743.CDS.4127 or g.214743.CDS.3146 or g.214743.CDS.1752 or g.214743.CDS.734 or g.214743.CDS.405 or g.214743.CDS.2811 or g.214743.CDS.3625 or g.214743.CDS.4986 or g.214743.CDS.5121 or g.214743.CDS.2388 or g.214743.CDS.3874 or g.214743.CDS.4061 or g.214743.CDS.2353 or g.214743.CDS.1870 or g.214743.CDS.4404 or g.214743.CDS.2907 or g.214743.CDS.5103 or g.214743.CDS.3747 or g.214743.CDS.1313 or g.214743.CDS.3794 or g.214743.CDS.4100 or g.214743.CDS.28 or g.214743.CDS.4905 or g.214743.CDS.3317 or g.214743.CDS.1958 or g.214743.CDS.320 or g.214743.CDS.458 or g.214743.CDS.2818 or g.214743.CDS.2048 or g.214743.CDS.2925 or g.214743.CDS.4279 or g.214743.CDS.4387 or g.214743.CDS.3995 | -
fatty-acid--CoA ligase (ISO14) | ATP + CoA + Fatty acid (Iso-C14:0) ⇌ AMP + fa1coa,Iso-C14:0 CoA Isotetradecanoyl-CoA + Diphosphate | cytosol | - | g.214743.CDS.2811 or g.214743.CDS.405 or g.214743.CDS.734 or g.214743.CDS.1752 or g.214743.CDS.3146 or g.214743.CDS.178 or g.214743.CDS.2840 or g.214743.CDS.4127 or g.214743.CDS.4059 or g.214743.CDS.1926 or g.214743.CDS.1703 or g.214743.CDS.5327 or g.214743.CDS.755 or g.214743.CDS.2727 or g.214743.CDS.4279 or g.214743.CDS.4387 or g.214743.CDS.2925 or g.214743.CDS.3995 or g.214743.CDS.2048 or g.214743.CDS.2818 or g.214743.CDS.320 or g.214743.CDS.1958 or g.214743.CDS.458 or g.214743.CDS.3317 or g.214743.CDS.3794 or g.214743.CDS.4100 or g.214743.CDS.28 or g.214743.CDS.4905 or g.214743.CDS.1313 or g.214743.CDS.5103 or g.214743.CDS.2907 or g.214743.CDS.3747 or g.214743.CDS.4404 or g.214743.CDS.1870 or g.214743.CDS.4061 or g.214743.CDS.2353 or g.214743.CDS.3874 or g.214743.CDS.5121 or g.214743.CDS.4986 or g.214743.CDS.3625 or g.214743.CDS.2388 or g.214743.CDS.5307 or g.214743.CDS.5721 or g.214743.CDS.3522 or g.214743.CDS.2062 or g.214743.CDS.859 or g.214743.CDS.4268 or g.214743.CDS.2203 or g.214743.CDS.1 or g.214743.CDS.4931 or g.214743.CDS.3868 or g.214743.CDS.2576 or g.214743.CDS.4002 or g.214743.CDS.2651 or g.214743.CDS.914 or g.214743.CDS.2430 or g.214743.CDS.1546 or g.214743.CDS.494 or g.214743.CDS.4802 or g.214743.CDS.3360 or g.214743.CDS.637 or g.214743.CDS.1459 or g.214743.CDS.2848 or g.214743.CDS.5082 or g.214743.CDS.3061 or g.214743.CDS.432 or g.214743.CDS.2894 or g.214743.CDS.4362 or g.214743.CDS.2681 or g.214743.CDS.1910 or g.214743.CDS.5927 or g.214743.CDS.5249 or g.214743.CDS.4965 or g.214743.CDS.364 | -
fatty-acid--CoA ligase (ISO15) | ATP + CoA + Fatty acid (Iso-C15:0) ⇌ AMP + fa3coa,Iso-C15:0 CoA Isopentadecanoyl-CoA + Diphosphate | cytosol | - | g.214743.CDS.1870 or g.214743.CDS.4061 or g.214743.CDS.2353 or g.214743.CDS.3874 or g.214743.CDS.4986 or g.214743.CDS.3625 or g.214743.CDS.5121 or g.214743.CDS.2388 or g.214743.CDS.2907 or g.214743.CDS.5103 or g.214743.CDS.3747 or g.214743.CDS.4404 or g.214743.CDS.320 or g.214743.CDS.1958 or g.214743.CDS.458 or g.214743.CDS.3317 or g.214743.CDS.28 or g.214743.CDS.3794 or g.214743.CDS.4100 or g.214743.CDS.4905 or g.214743.CDS.1313 or g.214743.CDS.4279 or g.214743.CDS.4387 or g.214743.CDS.2925 or g.214743.CDS.3995 or g.214743.CDS.2048 or g.214743.CDS.2818 or g.214743.CDS.2727 or g.214743.CDS.4059 or g.214743.CDS.1926 or g.214743.CDS.1703 or g.214743.CDS.5327 or g.214743.CDS.755 or g.214743.CDS.734 or g.214743.CDS.1752 or g.214743.CDS.3146 or g.214743.CDS.2840 or g.214743.CDS.178 or g.214743.CDS.4127 or g.214743.CDS.2811 or g.214743.CDS.405 or g.214743.CDS.5249 or g.214743.CDS.4965 or g.214743.CDS.364 or g.214743.CDS.4362 or g.214743.CDS.2681 or g.214743.CDS.1910 or g.214743.CDS.5927 or g.214743.CDS.5082 or g.214743.CDS.3061 or g.214743.CDS.2894 or g.214743.CDS.432 or g.214743.CDS.1459 or g.214743.CDS.2848 or g.214743.CDS.914 or g.214743.CDS.2430 or g.214743.CDS.1546 or g.214743.CDS.494 or g.214743.CDS.637 or g.214743.CDS.3360 or g.214743.CDS.4802 or g.214743.CDS.2576 or g.214743.CDS.2651 or g.214743.CDS.4002 or g.214743.CDS.2062 or g.214743.CDS.859 or g.214743.CDS.4268 or g.214743.CDS.2203 or g.214743.CDS.1 or g.214743.CDS.3868 or g.214743.CDS.4931 or g.214743.CDS.5307 or g.214743.CDS.5721 or g.214743.CDS.3522 | -
fatty-acid--CoA ligase (ISO16) | ATP + CoA + Fatty acid (iso-C16:0) ⇌ AMP + fa6coa,Iso-C16:0 CoA Isohexadecanoyl-CoA + Diphosphate | cytosol | - | g.214743.CDS.2651 or g.214743.CDS.4002 or g.214743.CDS.2576 or g.214743.CDS.494 or g.214743.CDS.637 or g.214743.CDS.3360 or g.214743.CDS.4802 or g.214743.CDS.2430 or g.214743.CDS.1546 or g.214743.CDS.914 or g.214743.CDS.5307 or g.214743.CDS.3522 or g.214743.CDS.5721 or g.214743.CDS.1 or g.214743.CDS.2203 or g.214743.CDS.4931 or g.214743.CDS.3868 or g.214743.CDS.2062 or g.214743.CDS.4268 or g.214743.CDS.859 or g.214743.CDS.2681 or g.214743.CDS.1910 or g.214743.CDS.5927 or g.214743.CDS.4362 or g.214743.CDS.364 or g.214743.CDS.5249 or g.214743.CDS.4965 or g.214743.CDS.2848 or g.214743.CDS.1459 or g.214743.CDS.432 or g.214743.CDS.2894 or g.214743.CDS.5082 or g.214743.CDS.3061 or g.214743.CDS.1703 or g.214743.CDS.755 or g.214743.CDS.5327 or g.214743.CDS.4059 or g.214743.CDS.1926 or g.214743.CDS.2727 or g.214743.CDS.405 or g.214743.CDS.2811 or g.214743.CDS.3146 or g.214743.CDS.4127 or g.214743.CDS.178 or g.214743.CDS.2840 or g.214743.CDS.734 or g.214743.CDS.1752 or g.214743.CDS.4404 or g.214743.CDS.3747 or g.214743.CDS.5103 or g.214743.CDS.2907 or g.214743.CDS.3874 or g.214743.CDS.2388 or g.214743.CDS.4986 or g.214743.CDS.5121 or g.214743.CDS.3625 or g.214743.CDS.1870 or g.214743.CDS.2353 or g.214743.CDS.4061 or g.214743.CDS.2048 or g.214743.CDS.2818 or g.214743.CDS.3995 or g.214743.CDS.4279 or g.214743.CDS.4387 or g.214743.CDS.2925 or g.214743.CDS.4905 or g.214743.CDS.4100 or g.214743.CDS.3794 or g.214743.CDS.28 or g.214743.CDS.1313 or g.214743.CDS.458 or g.214743.CDS.320 or g.214743.CDS.1958 or g.214743.CDS.3317 | -
fatty-acid--CoA ligase (ISO17) | ATP + CoA + Fatty acid (Iso-C17:0) ⇌ AMP + fa11coa, Iso-C17:0 CoA Isoheptadecanoyl-CoA + Diphosphate | cytosol | - | g.214743.CDS.405 or g.214743.CDS.2811 or g.214743.CDS.3146 or g.214743.CDS.178 or g.214743.CDS.2840 or g.214743.CDS.4127 or g.214743.CDS.734 or g.214743.CDS.1752 or g.214743.CDS.1703 or g.214743.CDS.5327 or g.214743.CDS.755 or g.214743.CDS.4059 or g.214743.CDS.1926 or g.214743.CDS.2727 or g.214743.CDS.2048 or g.214743.CDS.2818 or g.214743.CDS.4279 or g.214743.CDS.2925 or g.214743.CDS.4387 or g.214743.CDS.3995 or g.214743.CDS.3794 or g.214743.CDS.4100 or g.214743.CDS.28 or g.214743.CDS.4905 or g.214743.CDS.1313 or g.214743.CDS.1958 or g.214743.CDS.320 or g.214743.CDS.458 or g.214743.CDS.3317 or g.214743.CDS.4404 or g.214743.CDS.5103 or g.214743.CDS.2907 or g.214743.CDS.3747 or g.214743.CDS.3874 or g.214743.CDS.5121 or g.214743.CDS.4986 or g.214743.CDS.3625 or g.214743.CDS.2388 or g.214743.CDS.1870 or g.214743.CDS.4061 or g.214743.CDS.2353 or g.214743.CDS.5307 or g.214743.CDS.5721 or g.214743.CDS.3522 or g.214743.CDS.2203 or g.214743.CDS.1 or g.214743.CDS.4931 or g.214743.CDS.3868 or g.214743.CDS.2062 or g.214743.CDS.859 or g.214743.CDS.4268 or g.214743.CDS.4002 or g.214743.CDS.2651 or g.214743.CDS.2576 or g.214743.CDS.494 or g.214743.CDS.637 or g.214743.CDS.4802 or g.214743.CDS.3360 or g.214743.CDS.914 or g.214743.CDS.2430 or g.214743.CDS.1546 or g.214743.CDS.2848 or g.214743.CDS.1459 or g.214743.CDS.2894 or g.214743.CDS.432 or g.214743.CDS.5082 or g.214743.CDS.3061 or g.214743.CDS.1910 or g.214743.CDS.2681 or g.214743.CDS.5927 or g.214743.CDS.4362 or g.214743.CDS.364 or g.214743.CDS.5249 or g.214743.CDS.4965 | -
3-hydroxyacyl-CoA dehydrogenase (acetoacetyl-CoA) | Acetoacetyl-CoA + H+ + NADH ⇌ (S)-3-hydroxybutanoyl-CoA(4-) + NAD+ | cytosol | 1.1.1.35 | ((g.214743.CDS.3071 or g.214743.CDS.3125) and (g.214743.CDS.1790 or g.214743.CDS.1649 or g.214743.CDS.1505 or g.214743.CDS.6063 or g.214743.CDS.3295 or g.214743.CDS.1804 or g.214743.CDS.5203 or g.214743.CDS.4464 or g.214743.CDS.3071 or g.214743.CDS.5043 or g.214743.CDS.3125)) or (g.214743.CDS.5043 or g.214743.CDS.3125 or g.214743.CDS.4464 or g.214743.CDS.3071 or g.214743.CDS.3295 or g.214743.CDS.5203 or g.214743.CDS.1804 or g.214743.CDS.6063 or g.214743.CDS.1649 or g.214743.CDS.1505 or g.214743.CDS.1790) | -
3-hydroxyacyl-CoA dehydratase (3-hydroxybutanoyl-CoA) | (S)-3-hydroxybutanoyl-CoA(4-) ⇌ crotonoyl-CoA(4-) + H2O | cytosol | 4.2.1.150, 4.2.1.17, 4.2.1.55 | g.214743.CDS.3048 or g.214743.CDS.1845 or g.214743.CDS.1139 or g.214743.CDS.1085 or g.214743.CDS.1610 or g.214743.CDS.5598 or g.214743.CDS.4553 or g.214743.CDS.1918 or g.214743.CDS.4145 or g.214743.CDS.2599 or g.214743.CDS.1011 or g.214743.CDS.1025 or g.214743.CDS.3701 or g.214743.CDS.5862 or g.214743.CDS.874 or g.214743.CDS.2359 or g.214743.CDS.1790 or g.214743.CDS.4855 or g.214743.CDS.5672 or g.214743.CDS.3719 or g.214743.CDS.728 or g.214743.CDS.4292 or g.214743.CDS.1119 or g.214743.CDS.1391 or g.214743.CDS.2927 or g.214743.CDS.4923 or g.214743.CDS.4419 or g.214743.CDS.30 | -
3-hydroxyacyl-CoA dehydrogenase (3-oxohexanoyl-CoA) | 3-Oxohexanoyl-CoA + H+ + NADH ⇌ (S)-3-Hydroxyhexanoyl-CoA + NAD+ | cytosol | 1.1.1.211, 1.1.1.35 | ((g.214743.CDS.3125 or g.214743.CDS.5043 or g.214743.CDS.3071 or g.214743.CDS.4464 or g.214743.CDS.5203 or g.214743.CDS.1804 or g.214743.CDS.3295 or g.214743.CDS.6063 or g.214743.CDS.1505 or g.214743.CDS.1649 or g.214743.CDS.1790) and (g.214743.CDS.3071 or g.214743.CDS.3125)) or (g.214743.CDS.4464 or g.214743.CDS.3071 or g.214743.CDS.5043 or g.214743.CDS.3125 or g.214743.CDS.6063 or g.214743.CDS.3295 or g.214743.CDS.1804 or g.214743.CDS.5203 or g.214743.CDS.1649 or g.214743.CDS.1505 or g.214743.CDS.1790) | -
3-hydroxyacyl-CoA dehydratase (3-hydroxyhexanoyl-CoA) | (S)-3-Hydroxyhexanoyl-CoA ⇌ H2O + trans-Hex-2-enoyl-CoA | cytosol | 4.2.1.17, 4.2.1.74 | unknown gene | -
3-hydroxyacyl-CoA dehydrogenase (3-oxooctanoyl-CoA) | 3-Oxooctanoyl-CoA + H+ + NADH ⇌ (S)-3-Hydroxyoctanoyl-CoA + NAD+ | cytosol | 1.1.1.211, 1.1.1.35 | ((g.214743.CDS.1790 or g.214743.CDS.1649 or g.214743.CDS.1505 or g.214743.CDS.3295 or g.214743.CDS.5203 or g.214743.CDS.1804 or g.214743.CDS.6063 or g.214743.CDS.5043 or g.214743.CDS.3125 or g.214743.CDS.4464 or g.214743.CDS.3071) and (g.214743.CDS.3125 or g.214743.CDS.3071)) or (g.214743.CDS.1790 or g.214743.CDS.1649 or g.214743.CDS.1505 or g.214743.CDS.6063 or g.214743.CDS.3295 or g.214743.CDS.5203 or g.214743.CDS.1804 or g.214743.CDS.4464 or g.214743.CDS.3071 or g.214743.CDS.5043 or g.214743.CDS.3125) | -
3-hydroxyacyl-CoA dehydratase (3-hydroxyoctanoyl-CoA) | (S)-3-Hydroxyoctanoyl-CoA ⇌ H2O + trans-Oct-2-enoyl-CoA | cytosol | 4.2.1.17, 4.2.1.74 | g.214743.CDS.874 or g.214743.CDS.2359 or g.214743.CDS.4855 or g.214743.CDS.1790 or g.214743.CDS.3719 or g.214743.CDS.5672 or g.214743.CDS.728 or g.214743.CDS.1119 or g.214743.CDS.4292 or g.214743.CDS.1391 or g.214743.CDS.2927 or g.214743.CDS.4419 or g.214743.CDS.4923 or g.214743.CDS.30 or g.214743.CDS.1845 or g.214743.CDS.3048 or g.214743.CDS.1139 or g.214743.CDS.1610 or g.214743.CDS.1085 or g.214743.CDS.5598 or g.214743.CDS.4553 or g.214743.CDS.1918 or g.214743.CDS.4145 or g.214743.CDS.2599 or g.214743.CDS.1025 or g.214743.CDS.1011 or g.214743.CDS.3701 or g.214743.CDS.5862 | -
acyl-CoA dehydrogenase (octanoyl-CoA), reversed | H+ + NADH + trans-Oct-2-enoyl-CoA → NAD+ + Octanoyl-CoA (n-C8:0CoA) | cytosol | - | g.214743.CDS.3931 or g.214743.CDS.994 or g.214743.CDS.5044 or g.214743.CDS.3442 or g.214743.CDS.4690 or g.214743.CDS.5540 or g.214743.CDS.3053 or g.214743.CDS.1307 or g.214743.CDS.2082 or g.214743.CDS.3683 or g.214743.CDS.5799 | -
3-hydroxyacyl-CoA dehydrogenase (3-oxodecanoyl-CoA) | 3-Oxodecanoyl-CoA + H+ + NADH ⇌ (S)-3-Hydroxydecanoyl-CoA + NAD+ | cytosol | 1.1.1.211, 1.1.1.35 | ((g.214743.CDS.6063 or g.214743.CDS.5203 or g.214743.CDS.1804 or g.214743.CDS.3295 or g.214743.CDS.3071 or g.214743.CDS.4464 or g.214743.CDS.3125 or g.214743.CDS.5043 or g.214743.CDS.1790 or g.214743.CDS.1505 or g.214743.CDS.1649) and (g.214743.CDS.3125 or g.214743.CDS.3071)) or (g.214743.CDS.1649 or g.214743.CDS.1505 or g.214743.CDS.1790 or g.214743.CDS.4464 or g.214743.CDS.3071 or g.214743.CDS.5043 or g.214743.CDS.3125 or g.214743.CDS.6063 or g.214743.CDS.3295 or g.214743.CDS.5203 or g.214743.CDS.1804) | -
3-hydroxyacyl-CoA dehydratase (3-hydroxydecanoyl-CoA) | (S)-3-Hydroxydecanoyl-CoA ⇌ trans-Dec-2-enoyl-CoA + H2O | cytosol | 4.2.1.17, 4.2.1.74 | g.214743.CDS.4145 or g.214743.CDS.4553 or g.214743.CDS.5598 or g.214743.CDS.1918 or g.214743.CDS.5862 or g.214743.CDS.1011 or g.214743.CDS.2599 or g.214743.CDS.1025 or g.214743.CDS.3701 or g.214743.CDS.1139 or g.214743.CDS.1845 or g.214743.CDS.3048 or g.214743.CDS.1610 or g.214743.CDS.1085 or g.214743.CDS.4292 or g.214743.CDS.1119 or g.214743.CDS.30 or g.214743.CDS.1391 or g.214743.CDS.4419 or g.214743.CDS.2927 or g.214743.CDS.4923 or g.214743.CDS.874 or g.214743.CDS.2359 or g.214743.CDS.3719 or g.214743.CDS.728 or g.214743.CDS.5672 or g.214743.CDS.4855 or g.214743.CDS.1790 | -
acyl-CoA dehydrogenase (decanoyl-CoA), reversed | trans-Dec-2-enoyl-CoA + H+ + NADH → Decanoyl-CoA (n-C10:0CoA) + NAD+ | cytosol | - | g.214743.CDS.4690 or g.214743.CDS.5044 or g.214743.CDS.3442 or g.214743.CDS.994 or g.214743.CDS.3931 or g.214743.CDS.5540 or g.214743.CDS.3053 or g.214743.CDS.1307 or g.214743.CDS.2082 or g.214743.CDS.5799 or g.214743.CDS.3683 | -
3-hydroxyacyl-CoA dehydrogenase (3-oxododecanoyl-CoA) | 3-Oxododecanoyl-CoA + H+ + NADH ⇌ (S)-3-Hydroxydodecanoyl-CoA + NAD+ | cytosol | 1.1.1.211, 1.1.1.35 | ((g.214743.CDS.6063 or g.214743.CDS.3295 or g.214743.CDS.1804 or g.214743.CDS.5203 or g.214743.CDS.4464 or g.214743.CDS.3071 or g.214743.CDS.5043 or g.214743.CDS.3125 or g.214743.CDS.1790 or g.214743.CDS.1649 or g.214743.CDS.1505) and (g.214743.CDS.3125 or g.214743.CDS.3071)) or (g.214743.CDS.1790 or g.214743.CDS.1505 or g.214743.CDS.1649 or g.214743.CDS.6063 or g.214743.CDS.1804 or g.214743.CDS.5203 or g.214743.CDS.3295 or g.214743.CDS.3071 or g.214743.CDS.4464 or g.214743.CDS.3125 or g.214743.CDS.5043) | -
3-hydroxyacyl-CoA dehydratase (3-hydroxydodecanoyl-CoA) | (S)-3-Hydroxydodecanoyl-CoA ⇌ trans-Dodec-2-enoyl-CoA + H2O | cytosol | 4.2.1.17, 4.2.1.74 | g.214743.CDS.874 or g.214743.CDS.2359 or g.214743.CDS.1790 or g.214743.CDS.4855 or g.214743.CDS.5672 or g.214743.CDS.3719 or g.214743.CDS.728 or g.214743.CDS.1119 or g.214743.CDS.4292 or g.214743.CDS.1391 or g.214743.CDS.2927 or g.214743.CDS.4923 or g.214743.CDS.4419 or g.214743.CDS.30 or g.214743.CDS.3048 or g.214743.CDS.1845 or g.214743.CDS.1139 or g.214743.CDS.1610 or g.214743.CDS.1085 or g.214743.CDS.1918 or g.214743.CDS.5598 or g.214743.CDS.4553 or g.214743.CDS.4145 or g.214743.CDS.2599 or g.214743.CDS.1011 or g.214743.CDS.1025 or g.214743.CDS.3701 or g.214743.CDS.5862 | -
acyl-CoA dehydrogenase (dodecanoyl-CoA), reversed | trans-Dodec-2-enoyl-CoA + H+ + NADH → Dodecanoyl-CoA (n-C12:0CoA) + NAD+ | cytosol | - | g.214743.CDS.5540 or g.214743.CDS.3053 or g.214743.CDS.4690 or g.214743.CDS.3442 or g.214743.CDS.5044 or g.214743.CDS.994 or g.214743.CDS.3931 or g.214743.CDS.5799 or g.214743.CDS.3683 or g.214743.CDS.2082 or g.214743.CDS.1307 | -
3-hydroxyacyl-CoA dehydrogenase (3-oxotetradecanoyl-CoA) | 3-Oxotetradecanoyl-CoA + H+ + NADH ⇌ (S)-3-Hydroxytetradecanoyl-CoA + NAD+ | cytosol | 1.1.1.211, 1.1.1.35 | ((g.214743.CDS.3125 or g.214743.CDS.3071) and (g.214743.CDS.3071 or g.214743.CDS.4464 or g.214743.CDS.3125 or g.214743.CDS.5043 or g.214743.CDS.6063 or g.214743.CDS.1804 or g.214743.CDS.5203 or g.214743.CDS.3295 or g.214743.CDS.1505 or g.214743.CDS.1649 or g.214743.CDS.1790)) or (g.214743.CDS.6063 or g.214743.CDS.3295 or g.214743.CDS.1804 or g.214743.CDS.5203 or g.214743.CDS.4464 or g.214743.CDS.3071 or g.214743.CDS.5043 or g.214743.CDS.3125 or g.214743.CDS.1790 or g.214743.CDS.1649 or g.214743.CDS.1505) | -
3-hydroxyacyl-CoA dehydratase (3-hydroxytetradecanoyl-CoA) | (S)-3-Hydroxytetradecanoyl-CoA ⇌ H2O + trans-Tetradec-2-enoyl-CoA | cytosol | 4.2.1.17, 4.2.1.74 | g.214743.CDS.4855 or g.214743.CDS.1790 or g.214743.CDS.5672 or g.214743.CDS.3719 or g.214743.CDS.728 or g.214743.CDS.2359 or g.214743.CDS.874 or g.214743.CDS.4419 or g.214743.CDS.2927 or g.214743.CDS.4923 or g.214743.CDS.1391 or g.214743.CDS.30 or g.214743.CDS.1119 or g.214743.CDS.4292 or g.214743.CDS.1610 or g.214743.CDS.1085 or g.214743.CDS.1845 or g.214743.CDS.3048 or g.214743.CDS.1139 or g.214743.CDS.3701 or g.214743.CDS.2599 or g.214743.CDS.1011 or g.214743.CDS.1025 or g.214743.CDS.5862 or g.214743.CDS.5598 or g.214743.CDS.4553 or g.214743.CDS.1918 or g.214743.CDS.4145 | -
acyl-CoA dehydrogenase (tetradecanoyl-CoA), reversed | H+ + NADH + trans-Tetradec-2-enoyl-CoA → NAD+ + Tetradecanoyl-CoA (n-C14:0CoA) | cytosol | - | g.214743.CDS.4690 or g.214743.CDS.3442 or g.214743.CDS.5044 or g.214743.CDS.994 or g.214743.CDS.3931 or g.214743.CDS.3053 or g.214743.CDS.5540 or g.214743.CDS.2082 or g.214743.CDS.1307 or g.214743.CDS.5799 or g.214743.CDS.3683 | -
3-hydroxyacyl-CoA dehydrogenase (3-oxohexadecanoyl-CoA) | 3-oxopalmitoyl-CoA(4-) + H+ + NADH ⇌ (S)-3-Hydroxyhexadecanoyl-CoA + NAD+ | cytosol | 1.1.1.211, 1.1.1.35 | ((g.214743.CDS.6063 or g.214743.CDS.5203 or g.214743.CDS.1804 or g.214743.CDS.3295 or g.214743.CDS.3071 or g.214743.CDS.4464 or g.214743.CDS.3125 or g.214743.CDS.5043 or g.214743.CDS.1790 or g.214743.CDS.1505 or g.214743.CDS.1649) and (g.214743.CDS.3125 or g.214743.CDS.3071)) or (g.214743.CDS.1505 or g.214743.CDS.1649 or g.214743.CDS.1790 or g.214743.CDS.3071 or g.214743.CDS.4464 or g.214743.CDS.3125 or g.214743.CDS.5043 or g.214743.CDS.6063 or g.214743.CDS.5203 or g.214743.CDS.1804 or g.214743.CDS.3295) | -
3-hydroxyacyl-CoA dehydratase (3-hydroxyhexadecanoyl-CoA) | (S)-3-Hydroxyhexadecanoyl-CoA ⇌ H2O + trans-Hexadec-2-enoyl-CoA | cytosol | 4.2.1.17, 4.2.1.74 | g.214743.CDS.1790 or g.214743.CDS.4855 or g.214743.CDS.3719 or g.214743.CDS.728 or g.214743.CDS.5672 or g.214743.CDS.874 or g.214743.CDS.2359 or g.214743.CDS.1391 or g.214743.CDS.2927 or g.214743.CDS.4419 or g.214743.CDS.4923 or g.214743.CDS.30 or g.214743.CDS.1119 or g.214743.CDS.4292 or g.214743.CDS.1085 or g.214743.CDS.1610 or g.214743.CDS.1845 or g.214743.CDS.3048 or g.214743.CDS.1139 or g.214743.CDS.1025 or g.214743.CDS.2599 or g.214743.CDS.1011 or g.214743.CDS.3701 or g.214743.CDS.5862 or g.214743.CDS.4553 or g.214743.CDS.5598 or g.214743.CDS.1918 or g.214743.CDS.4145 | -
acyl-CoA dehydrogenase (hexadecanoyl-CoA), irreversible | H+ + trans-Hexadec-2-enoyl-CoA + NADH → NAD+ + Palmitoyl-CoA (n-C16:0CoA) | cytosol | - | g.214743.CDS.3683 or g.214743.CDS.5799 or g.214743.CDS.2082 or g.214743.CDS.1307 or g.214743.CDS.5540 or g.214743.CDS.3053 or g.214743.CDS.3931 or g.214743.CDS.994 or g.214743.CDS.3442 or g.214743.CDS.5044 or g.214743.CDS.4690 | -
3-hydroxyadipyl-CoA dehydrogenase (NADH) | (3S)-3-Hydroxyadipyl-CoA + NAD+ → H+ + NADH + 3-Oxoadipyl-CoA | cytosol | 1.1.1.157, 1.1.1.35 | ((g.214743.CDS.3071 or g.214743.CDS.4464 or g.214743.CDS.3125 or g.214743.CDS.5043 or g.214743.CDS.6063 or g.214743.CDS.1804 or g.214743.CDS.5203 or g.214743.CDS.3295 or g.214743.CDS.1505 or g.214743.CDS.1649 or g.214743.CDS.1790) and (g.214743.CDS.3125 or g.214743.CDS.3071)) or (g.214743.CDS.1649 or g.214743.CDS.1505 or g.214743.CDS.1790 or g.214743.CDS.4464 or g.214743.CDS.3071 or g.214743.CDS.5043 or g.214743.CDS.3125 or g.214743.CDS.6063 or g.214743.CDS.3295 or g.214743.CDS.5203 or g.214743.CDS.1804) | -

Subsystem: Fatty acid synthesis